Transport, Inner Membrane in an organism or community that the file does not name
Subsystem of bg11-EX_photon_e159.35-EX_no3_e0.08-no_N_3d_28Context_Model (extrevaro/e-merlin), a genome-scale metabolic model of an organism or community that the file does not name. It holds 13 reactions and 26 genes.
The model file names no subsystems; reactions are grouped by the subsystem or pathway that their identifiers have in BiGG, VMH, KEGG or MetaCyc, so a group may be only a fragment of its pathway.

1. Bicarbonate transport (Na/HCO3 cotransport periplasme)
   Sodium [periplasm] + Bicarbonate [periplasm] → Bicarbonate [cytosol] + Sodium [cytosol]
   Genes: SGL_RS09335 or SGL_RS15100

2. D-glucose transport in via proton symport (periplasm)
   H+ [periplasm] + D-Glucose [periplasm] ⇌ D-Glucose [cytosol] + H+ [cytosol]
   Genes: SGL_RS13045

3. Na+/glutamate symport (periplasm)
   L-Glutamate [periplasm] + Sodium [periplasm] → L-Glutamate [cytosol] + Sodium [cytosol]
   Genes: SGL_RS05620 or (SGL_RS10905 and SGL_RS10910 and SGL_RS10915)

4. Putrescine transport via ABC system (periplasm), EC 3.6.3.31
   H2O [cytosol] + ATP C10H12N5O13P3 [cytosol] + Putrescine [periplasm] → ADP C10H12N5O10P2 [cytosol] + H+ [cytosol] + Putrescine [cytosol] + Phosphate [cytosol]
   Genes: SGL_RS12030

5. L-arginine transport via ABC system (periplasm), EC 3.6.3.21
   H2O [cytosol] + ATP C10H12N5O13P3 [cytosol] + L-Arginine [periplasm] → ADP C10H12N5O10P2 [cytosol] + H+ [cytosol] + Phosphate [cytosol] + L-Arginine [cytosol]
   Genes: SGL_RS07090 and SGL_RS08035

6. L-lysine transport via ABC system (periplasm), EC 3.6.3.21
   H2O [cytosol] + ATP C10H12N5O13P3 [cytosol] + L-Lysine [periplasm] → ADP C10H12N5O10P2 [cytosol] + H+ [cytosol] + Phosphate [cytosol] + L-Lysine [cytosol]
   Genes: SGL_RS07090 and SGL_RS08035

7. L-glutamine transport via ABC system (periplasm), EC 3.6.3.21
   H2O [cytosol] + ATP C10H12N5O13P3 [cytosol] + L-Glutamine [periplasm] → ADP C10H12N5O10P2 [cytosol] + H+ [cytosol] + Phosphate [cytosol] + L-Glutamine [cytosol]
   Genes: SGL_RS07090 and SGL_RS08035

8. Spermidine transport via ABC system (periplasm), EC 3.6.3.31
   H2O [cytosol] + ATP C10H12N5O13P3 [cytosol] + Spermidine [periplasm] → ADP C10H12N5O10P2 [cytosol] + H+ [cytosol] + Phosphate [cytosol] + Spermidine [cytosol]
   Genes: SGL_RS12030

9. Copper transport via ABC system (periplasm), EC 3.6.3.4
   H2O [cytosol] + ATP C10H12N5O13P3 [cytosol] + Copper [periplasm] → ADP C10H12N5O10P2 [cytosol] + H+ [cytosol] + Phosphate [cytosol] + Copper [cytosol]
   Genes: SGL_RS05435 or SGL_RS12475

10. Nitrate transport via ABC system (periplasm), EC 3.6.3.26
   H2O [cytosol] + ATP C10H12N5O13P3 [cytosol] + Nitrate [periplasm] → ADP C10H12N5O10P2 [cytosol] + H+ [cytosol] + Phosphate [cytosol] + Nitrate [cytosol]
   Genes: (SGL_RS05565 and SGL_RS05570 and SGL_RS06585 and SGL_RS06595) or (SGL_RS05565 and SGL_RS06585 and SGL_RS06590 and SGL_RS06595) or (SGL_RS05570 and SGL_RS06580 and SGL_RS06585 and SGL_RS06595) or (SGL_RS06580 and SGL_RS06585 and SGL_RS06590 and SGL_RS06595) or (SGL_RS05565 and SGL_RS05570 and SGL_RS05575 and SGL_RS06585 and SGL_RS15515) or (SGL_RS05565 and SGL_RS05575 and SGL_RS06585 and SGL_RS06590 and SGL_RS15515) or (SGL_RS05570 and SGL_RS05575 and SGL_RS06580 and SGL_RS06585 and SGL_RS15515) or (SGL_RS05575 and SGL_RS06580 and SGL_RS06585 and SGL_RS06590 and SGL_RS15515)

11. Manganese (Mn+2) transport in via proton symport (periplasm)
   H+ [periplasm] + Manganese [periplasm] → H+ [cytosol] + Manganese [cytosol]
   Genes: SGL_RS08810 and SGL_RS08815 and SGL_RS08820

12. H2O transport via diffusion (periplasm)
   H2O [periplasm] ⇌ H2O [cytosol]
   Genes: SGL_RS08525

13. Calcium transport via ABC system (periplasm), EC 3.6.3, 3.6.3.8
   H2O [cytosol] + ATP C10H12N5O13P3 [cytosol] + Calcium [periplasm] → ADP C10H12N5O10P2 [cytosol] + H+ [cytosol] + Phosphate [cytosol] + Calcium [cytosol]
   Genes: SGL_RS08700 or SGL_RS16270

Genes: SGL_RS09335, SGL_RS15100, SGL_RS13045, SGL_RS05620, SGL_RS10905, SGL_RS10910, SGL_RS10915, SGL_RS12030, SGL_RS07090, SGL_RS08035, SGL_RS05435, SGL_RS12475, SGL_RS05565, SGL_RS05570, SGL_RS06585, SGL_RS06595, SGL_RS06590, SGL_RS06580, SGL_RS05575, SGL_RS15515, SGL_RS08810, SGL_RS08815, SGL_RS08820, SGL_RS08525, SGL_RS08700, SGL_RS16270